One subsystem of AGORA2 Bacillus cereus VD142, a genome-scale metabolic model of Bacillus cereus VD142, version 2.01: 12 reactions and 24 genes.

1. L-arabinitol:NADP oxidoreductase, EC 1.1.1.21
   L-arabinitol + NADP+ <=> L-arabinose + H+ + NADPH  (cytosol)
   Genes: IC3_RS12940 or IC3_RS21700 or IC3_RS27285
   MetaNetX MNXR757

2. L-arabinose isomerase, EC 5.3.1.4
   L-arabinose <=> L-Ribulose  (cytosol)
   Genes: IC3_RS17800 or IC3_RS16970 or IC3_RS23310 or WP_002090115.1
   MetaNetX MNXR5440

3. 2-dehydro-3-deoxygluconokinase, EC 2.7.1.178, 2.7.1.45
   2-Dehydro-3-deoxy-D-gluconate + ATP => 2-Dehydro-3-deoxy-D-gluconate 6-phosphate + ADP + H+  (cytosol)
   Genes: IC3_RS00120

4. D ribose aldose ketose isomerase
   D-ribose <=> D-ribulose  (cytosol)
   Genes: IC3_RS02305
   MetaNetX MNXR71594

5. L-Galactono-1,4-lactone:oxygen 3-oxidoreductase
   L-Galactono-1,4-lactone + O2 <=> L-ascorbate + Hydrogen peroxide + H+  (cytosol)
   Genes: WP_002031950.1 or WP_016362069.1

6. D-Galactono-1,4-lactone hydroxyacylhydrolase
   gamma-D-Galactonolactone + H2O <=> D-Galactonate + H+  (cytosol)
   Genes: WP_002091579.1

7. ATP:D-galacturonate 1-phosphotransferase
   ATP + D-Galacturonate <=> ADP + D-Galacturonate 1-phosphate  (cytosol)
   Genes: IC3_RS17500 or IC3_RS17695 or WP_002084764.1 or WP_002084830.1 or WP_002015274.1

8. glucuronate isomerase (D-glucuronate), EC 5.3.1.12
   D-glucuronate <=> D-Fructuronate  (cytosol)
   Genes: WP_002086736.1
   MetaNetX MNXR2849

9. glucuronate isomerase (D-galacturonate), EC 5.3.1.12
   D-Galacturonate <=> D-Tagaturonate  (cytosol)
   Genes: WP_002086736.1
   MetaNetX MNXR84894

10. L-ribulose-5-phosphate 3-epimerase, EC 5.1.3.22, 5.-.-.-
   L-Ribulose 5-phosphate <=> L-Xylulose 5-phosphate  (cytosol)
   Genes: 718224.3.3075_38.peg
   MetaNetX MNXR5347

11. UDPglucoseNAD+ oxidoreductase, EC 1.1.1.22
   H2O + 2 NAD+ + UDPglucose <=> 3 H+ + 2 NADH + UDP-D-glucuronate  (cytosol)
   Genes: IC3_RS26795 or WP_002089613.1 or IC3_RS21165
   MetaNetX MNXR70030

12. xylose isomerase, EC 5.3.1.5
   aldehydo-D-xylose <=> D-xylulose  (cytosol)
   Genes: IC3_RS22490 or WP_002015845.1
   MetaNetX MNXR93714

Subsystem: Pentose and glucuronate interconversions